Geraniol degradation in Limosilactobacillus frumenti DSM 13145
Subsystem of Lactobacillus frumenti DSM 13145 (Tjmoutinho/Lactobacillus), a genome-scale metabolic model of Limosilactobacillus frumenti DSM 13145. It holds 4 reactions and 4 genes.
The model file names no subsystems; reactions are grouped by the subsystem or pathway that their identifiers have in BiGG, VMH, KEGG or MetaCyc, so a group may be only a fragment of its pathway.

1. rxn07875 (rxn07875_c), EC 1.2.1.-, 1.2.1.86
   H2O + NAD + Geranial <-> NADH + 2 H+ + Geranic acid  (cytosol)
   Genes: 1423746_._3_._peg_._924

2. rxn07876 (rxn07876_c), EC 1.2.1.-
   H2O + NAD + (R)-(+)-Citronellal <-> NADH + 2 H+ + Citronellate  (cytosol)
   Genes: 1423746_._3_._peg_._924

3. rxn07885 (rxn07885_c), EC 1.2.1.-
   H2O + NAD + (S)-(-)-Citronellal <-> NADH + 2 H+ + Citronellate  (cytosol)
   Genes: 1423746_._3_._peg_._924

4. 3-hydroxy-5-methylhex-4-enoyl-CoA:NAD+ oxidoreductase (rxn07883_c), EC 1.1.1.35
   NAD + 3-Hydroxy-5-methylhex-4-enoyl-CoA <-> NADH + H+ + 5-Methyl-3-oxo-4-hexenoyl-CoA  (cytosol)
   Genes: 1423746_._3_._peg_._1314 or 1423746_._3_._peg_._1315 or 1423746_._3_._peg_._865

Genes: 1423746_._3_._peg_._924, 1423746_._3_._peg_._1314, 1423746_._3_._peg_._1315, 1423746_._3_._peg_._865